Metabolic pathways - Pseudomonas nitroreducens (part 1 of 10)
KEGG pathway pnt01100
Organism: Pseudomonas nitroreducens (Prokaryotes > Bacteria > other Gammaproteobacteria > Pseudomonas)
Derived from the reference map by orthology, which does not show that the pathway is active here.
Class: Pathway map

[Fatty acid biosynthesis, elongation (module M00083, complete in this genome)]
1. Acetyl-[acyl-carrier protein] + Malonyl-[acyl-carrier protein] <=> Acetoacetyl-[acp]. Acetyl-[acyl-carrier protein] + Malonyl-[acyl-carrier protein] <=> Acetoacetyl-[acp] + CO2 + Acyl-carrier protein (R04355, EC 2.3.1.179, 2.3.1.41). Catalysed by 3-oxoacyl-[acyl-carrier-protein] synthase I: fabB (G5B91_11260); 3-oxoacyl-[acyl-carrier-protein] synthase II: fabF (G5B91_19805), fabF (G5B91_21805).
2. Acetoacetyl-[acp] <=> (3R)-3-Hydroxybutanoyl-[acyl-carrier protein]. (3R)-3-Hydroxybutanoyl-[acyl-carrier protein] + NADP+ <=> Acetoacetyl-[acp] + NADPH + H+ (R04533, EC 1.1.1.100). Catalysed by 3-oxoacyl-[acyl-carrier protein] reductase: G5B91_06215, G5B91_07225, G5B91_14390, G5B91_14535, G5B91_15010, G5B91_17270, G5B91_18535, fabG (G5B91_21815), G5B91_27345, G5B91_27460, G5B91_27590, G5B91_28665, G5B91_32110.
3. (3R)-3-Hydroxybutanoyl-[acyl-carrier protein] <=> But-2-enoyl-[acyl-carrier protein]. (3R)-3-Hydroxybutanoyl-[acyl-carrier protein] <=> But-2-enoyl-[acyl-carrier protein] + H2O (R04428, EC 4.2.1.59). Catalysed by 3-hydroxyacyl-[acyl-carrier protein] dehydratase / trans-2-decenoyl-[acyl-carrier protein] isomerase: fabA (G5B91_11265); 3-hydroxyacyl-[acyl-carrier-protein] dehydratase: fabZ (G5B91_09370).
4. But-2-enoyl-[acyl-carrier protein] <=> Butyryl-[acp]. Butyryl-[acp] + NAD+ <=> But-2-enoyl-[acyl-carrier protein] + NADH + H+ (R04429, EC 1.3.1.9). Catalysed by enoyl-[acyl-carrier protein] reductase I: G5B91_12575; enoyl-[acyl-carrier protein] reductase / trans-2-enoyl-CoA reductase (NAD+): G5B91_07240, G5B91_21725. Alternatively: Butyryl-[acp] + NADP+ <=> But-2-enoyl-[acyl-carrier protein] + NADPH + H+ (R04430, EC 1.3.1.10). Catalysed by enoyl-[acyl-carrier protein] reductase I: G5B91_12575.
5. Butyryl-[acp] + Malonyl-[acyl-carrier protein] <=> 3-Oxohexanoyl-[acp]. Butyryl-[acp] + Malonyl-[acyl-carrier protein] <=> 3-Oxohexanoyl-[acp] + CO2 + Acyl-carrier protein (R04952, EC 2.3.1.179, 2.3.1.41). Catalysed by 3-oxoacyl-[acyl-carrier-protein] synthase I: fabB; 3-oxoacyl-[acyl-carrier-protein] synthase II: fabF.
6. 3-Oxohexanoyl-[acp] <=> (3R)-3-Hydroxyhexanoyl-[acyl-carrier protein]. (3R)-3-Hydroxyhexanoyl-[acyl-carrier protein] + NADP+ <=> 3-Oxohexanoyl-[acp] + NADPH + H+ (R04953, EC 1.1.1.100). Catalysed by 3-oxoacyl-[acyl-carrier protein] reductase: G5B91_06215, G5B91_07225, G5B91_14390, G5B91_14535, G5B91_15010, G5B91_17270, G5B91_18535, fabG, G5B91_27345, G5B91_27460, G5B91_27590, G5B91_28665, G5B91_32110.
7. (3R)-3-Hydroxyhexanoyl-[acyl-carrier protein] <=> trans-Hex-2-enoyl-[acp]. (3R)-3-Hydroxyhexanoyl-[acyl-carrier protein] <=> trans-Hex-2-enoyl-[acp] + H2O (R04954, EC 4.2.1.59). Catalysed by 3-hydroxyacyl-[acyl-carrier protein] dehydratase / trans-2-decenoyl-[acyl-carrier protein] isomerase: fabA; 3-hydroxyacyl-[acyl-carrier-protein] dehydratase: fabZ.
8. trans-Hex-2-enoyl-[acp] <=> Hexanoyl-[acp]. Hexanoyl-[acp] + NAD+ <=> trans-Hex-2-enoyl-[acp] + NADH + H+ (R04955, EC 1.3.1.9). Catalysed by enoyl-[acyl-carrier protein] reductase I: G5B91_12575; enoyl-[acyl-carrier protein] reductase / trans-2-enoyl-CoA reductase (NAD+): G5B91_07240, G5B91_21725. Alternatively: Hexanoyl-[acp] + NADP+ <=> trans-Hex-2-enoyl-[acp] + NADPH + H+ (R04956, EC 1.3.1.10). Catalysed by enoyl-[acyl-carrier protein] reductase I: G5B91_12575.
9. Hexanoyl-[acp] + Malonyl-[acyl-carrier protein] <=> 3-Oxooctanoyl-[acp]. Hexanoyl-[acp] + Malonyl-[acyl-carrier protein] <=> 3-Oxooctanoyl-[acp] + CO2 + Acyl-carrier protein (R04957, EC 2.3.1.179, 2.3.1.41). Catalysed by 3-oxoacyl-[acyl-carrier-protein] synthase I: fabB; 3-oxoacyl-[acyl-carrier-protein] synthase II: fabF.
10. 3-Oxooctanoyl-[acp] <=> (3R)-3-Hydroxyoctanoyl-[acyl-carrier protein]. (3R)-3-Hydroxyoctanoyl-[acyl-carrier protein] + NADP+ <=> 3-Oxooctanoyl-[acp] + NADPH + H+ (R04536, EC 1.1.1.100). Catalysed by 3-oxoacyl-[acyl-carrier protein] reductase: G5B91_06215, G5B91_07225, G5B91_14390, G5B91_14535, G5B91_15010, G5B91_17270, G5B91_18535, fabG, G5B91_27345, G5B91_27460, G5B91_27590, G5B91_28665, G5B91_32110.
11. (3R)-3-Hydroxyoctanoyl-[acyl-carrier protein] <=> trans-Oct-2-enoyl-[acp]. (3R)-3-Hydroxyoctanoyl-[acyl-carrier protein] <=> trans-Oct-2-enoyl-[acp] + H2O (R04537, EC 4.2.1.59). Catalysed by 3-hydroxyacyl-[acyl-carrier protein] dehydratase / trans-2-decenoyl-[acyl-carrier protein] isomerase: fabA; 3-hydroxyacyl-[acyl-carrier-protein] dehydratase: fabZ.
12. trans-Oct-2-enoyl-[acp] <=> Octanoyl-[acp]. Octanoyl-[acp] + NAD+ <=> trans-Oct-2-enoyl-[acp] + NADH + H+ (R04958, EC 1.3.1.9). Catalysed by enoyl-[acyl-carrier protein] reductase I: G5B91_12575; enoyl-[acyl-carrier protein] reductase / trans-2-enoyl-CoA reductase (NAD+): G5B91_07240, G5B91_21725. Alternatively: Octanoyl-[acp] + NADP+ <=> trans-Oct-2-enoyl-[acp] + NADPH + H+ (R04959, EC 1.3.1.10). Catalysed by enoyl-[acyl-carrier protein] reductase I: G5B91_12575.
13. Octanoyl-[acp] + Malonyl-[acyl-carrier protein] <=> 3-Oxodecanoyl-[acp]. Octanoyl-[acp] + Malonyl-[acyl-carrier protein] <=> 3-Oxodecanoyl-[acp] + CO2 + Acyl-carrier protein (R04960, EC 2.3.1.179, 2.3.1.41). Catalysed by 3-oxoacyl-[acyl-carrier-protein] synthase I: fabB; 3-oxoacyl-[acyl-carrier-protein] synthase II: fabF.
14. 3-Oxodecanoyl-[acp] <=> (3R)-3-Hydroxydecanoyl-[acyl-carrier protein]. (3R)-3-Hydroxydecanoyl-[acyl-carrier protein] + NADP+ <=> 3-Oxodecanoyl-[acp] + NADPH (R04534, EC 1.1.1.100). Catalysed by 3-oxoacyl-[acyl-carrier protein] reductase: G5B91_06215, G5B91_07225, G5B91_14390, G5B91_14535, G5B91_15010, G5B91_17270, G5B91_18535, fabG, G5B91_27345, G5B91_27460, G5B91_27590, G5B91_28665, G5B91_32110.
15. (3R)-3-Hydroxydecanoyl-[acyl-carrier protein] <=> trans-Dec-2-enoyl-[acp]. (3R)-3-Hydroxydecanoyl-[acyl-carrier protein] <=> trans-Dec-2-enoyl-[acp] + H2O (R04535, EC 4.2.1.59). Catalysed by 3-hydroxyacyl-[acyl-carrier protein] dehydratase / trans-2-decenoyl-[acyl-carrier protein] isomerase: fabA; 3-hydroxyacyl-[acyl-carrier-protein] dehydratase: fabZ.
16. trans-Dec-2-enoyl-[acp] <=> Decanoyl-[acp]. Decanoyl-[acp] + NAD+ <=> trans-Dec-2-enoyl-[acp] + NADH + H+ (R04961, EC 1.3.1.9). Catalysed by enoyl-[acyl-carrier protein] reductase I: G5B91_12575; enoyl-[acyl-carrier protein] reductase / trans-2-enoyl-CoA reductase (NAD+): G5B91_07240, G5B91_21725. Alternatively: Decanoyl-[acp] + NADP+ <=> trans-Dec-2-enoyl-[acp] + NADPH + H+ (R04962, EC 1.3.1.10). Catalysed by enoyl-[acyl-carrier protein] reductase I: G5B91_12575.
17. Decanoyl-[acp] + Malonyl-[acyl-carrier protein] <=> 3-Oxododecanoyl-[acp]. Decanoyl-[acp] + Malonyl-[acyl-carrier protein] <=> 3-Oxododecanoyl-[acp] + CO2 + Acyl-carrier protein (R04963, EC 2.3.1.179, 2.3.1.41). Catalysed by 3-oxoacyl-[acyl-carrier-protein] synthase I: fabB; 3-oxoacyl-[acyl-carrier-protein] synthase II: fabF.
18. 3-Oxododecanoyl-[acp] <=> (3R)-3-Hydroxydodecanoyl-[acyl-carrier protein]. (3R)-3-Hydroxydodecanoyl-[acyl-carrier protein] + NADP+ <=> 3-Oxododecanoyl-[acp] + NADPH + H+ (R04964, EC 1.1.1.100). Catalysed by 3-oxoacyl-[acyl-carrier protein] reductase: G5B91_06215, G5B91_07225, G5B91_14390, G5B91_14535, G5B91_15010, G5B91_17270, G5B91_18535, fabG, G5B91_27345, G5B91_27460, G5B91_27590, G5B91_28665, G5B91_32110.
19. (3R)-3-Hydroxydodecanoyl-[acyl-carrier protein] <=> trans-Dodec-2-enoyl-[acp]. (3R)-3-Hydroxydodecanoyl-[acyl-carrier protein] <=> trans-Dodec-2-enoyl-[acp] + H2O (R04965, EC 4.2.1.59). Catalysed by 3-hydroxyacyl-[acyl-carrier protein] dehydratase / trans-2-decenoyl-[acyl-carrier protein] isomerase: fabA; 3-hydroxyacyl-[acyl-carrier-protein] dehydratase: fabZ.
20. trans-Dodec-2-enoyl-[acp] <=> Dodecanoyl-[acyl-carrier protein]. Dodecanoyl-[acyl-carrier protein] + NAD+ <=> trans-Dodec-2-enoyl-[acp] + NADH + H+ (R04724, EC 1.3.1.9). Catalysed by enoyl-[acyl-carrier protein] reductase I: G5B91_12575; enoyl-[acyl-carrier protein] reductase / trans-2-enoyl-CoA reductase (NAD+): G5B91_07240, G5B91_21725. Alternatively: Dodecanoyl-[acyl-carrier protein] + NADP+ <=> trans-Dodec-2-enoyl-[acp] + NADPH + H+ (R04725, EC 1.3.1.10). Catalysed by enoyl-[acyl-carrier protein] reductase I: G5B91_12575.
21. Dodecanoyl-[acyl-carrier protein] + Malonyl-[acyl-carrier protein] <=> 3-Oxotetradecanoyl-[acp]. Dodecanoyl-[acyl-carrier protein] + Malonyl-[acyl-carrier protein] <=> 3-Oxotetradecanoyl-[acp] + CO2 + Acyl-carrier protein (R04726, EC 2.3.1.179, 2.3.1.41). Catalysed by 3-oxoacyl-[acyl-carrier-protein] synthase I: fabB; 3-oxoacyl-[acyl-carrier-protein] synthase II: fabF.
22. 3-Oxotetradecanoyl-[acp] <=> (3R)-3-Hydroxytetradecanoyl-[acyl-carrier protein]. (3R)-3-Hydroxytetradecanoyl-[acyl-carrier protein] + NADP+ <=> 3-Oxotetradecanoyl-[acp] + NADPH + H+ (R04566, EC 1.1.1.100). Catalysed by 3-oxoacyl-[acyl-carrier protein] reductase: G5B91_06215, G5B91_07225, G5B91_14390, G5B91_14535, G5B91_15010, G5B91_17270, G5B91_18535, fabG, G5B91_27345, G5B91_27460, G5B91_27590, G5B91_28665, G5B91_32110.
23. (3R)-3-Hydroxytetradecanoyl-[acyl-carrier protein] <=> trans-Tetradec-2-enoyl-[acp]. (3R)-3-Hydroxytetradecanoyl-[acyl-carrier protein] <=> trans-Tetradec-2-enoyl-[acp] + H2O (R04568, EC 4.2.1.59). Catalysed by 3-hydroxyacyl-[acyl-carrier protein] dehydratase / trans-2-decenoyl-[acyl-carrier protein] isomerase: fabA; 3-hydroxyacyl-[acyl-carrier-protein] dehydratase: fabZ.
24. trans-Tetradec-2-enoyl-[acp] <=> Tetradecanoyl-[acp]. Tetradecanoyl-[acp] + NAD+ <=> trans-Tetradec-2-enoyl-[acp] + NADH + H+ (R04966, EC 1.3.1.9). Catalysed by enoyl-[acyl-carrier protein] reductase I: G5B91_12575; enoyl-[acyl-carrier protein] reductase / trans-2-enoyl-CoA reductase (NAD+): G5B91_07240, G5B91_21725. Alternatively: Tetradecanoyl-[acp] + NADP+ <=> trans-Tetradec-2-enoyl-[acp] + NADPH + H+ (R04967, EC 1.3.1.10). Catalysed by enoyl-[acyl-carrier protein] reductase I: G5B91_12575.
25. Tetradecanoyl-[acp] + Malonyl-[acyl-carrier protein] <=> 3-Oxohexadecanoyl-[acp]. Tetradecanoyl-[acp] + Malonyl-[acyl-carrier protein] <=> 3-Oxohexadecanoyl-[acp] + CO2 + Acyl-carrier protein (R04968, EC 2.3.1.179, 2.3.1.41). Catalysed by 3-oxoacyl-[acyl-carrier-protein] synthase I: fabB; 3-oxoacyl-[acyl-carrier-protein] synthase II: fabF.
26. 3-Oxohexadecanoyl-[acp] <=> (3R)-3-Hydroxypalmitoyl-[acyl-carrier protein]. (3R)-3-Hydroxypalmitoyl-[acyl-carrier protein] + NADP+ <=> 3-Oxohexadecanoyl-[acp] + NADPH + H+ (R04543, EC 1.1.1.100). Catalysed by 3-oxoacyl-[acyl-carrier protein] reductase: G5B91_06215, G5B91_07225, G5B91_14390, G5B91_14535, G5B91_15010, G5B91_17270, G5B91_18535, fabG, G5B91_27345, G5B91_27460, G5B91_27590, G5B91_28665, G5B91_32110.
27. (3R)-3-Hydroxypalmitoyl-[acyl-carrier protein] <=> trans-Hexadec-2-enoyl-[acp]. (3R)-3-Hydroxypalmitoyl-[acyl-carrier protein] <=> trans-Hexadec-2-enoyl-[acp] + H2O (R04544, EC 4.2.1.59). Catalysed by 3-hydroxyacyl-[acyl-carrier protein] dehydratase / trans-2-decenoyl-[acyl-carrier protein] isomerase: fabA; 3-hydroxyacyl-[acyl-carrier-protein] dehydratase: fabZ.
28. trans-Hexadec-2-enoyl-[acp] <=> Hexadecanoyl-[acp]. Hexadecanoyl-[acp] + NAD+ <=> trans-Hexadec-2-enoyl-[acp] + NADH + H+ (R04969, EC 1.3.1.9). Catalysed by enoyl-[acyl-carrier protein] reductase I: G5B91_12575; enoyl-[acyl-carrier protein] reductase / trans-2-enoyl-CoA reductase (NAD+): G5B91_07240, G5B91_21725. Alternatively: Hexadecanoyl-[acp] + NADP+ <=> trans-Hexadec-2-enoyl-[acp] + NADPH + H+ (R04970, EC 1.3.1.10). Catalysed by enoyl-[acyl-carrier protein] reductase I: G5B91_12575.

[beta-Oxidation (module M00087, complete in this genome)]
1. Palmitoyl-CoA <=> trans-Hexadec-2-enoyl-CoA. Palmitoyl-CoA + FAD <=> trans-Hexadec-2-enoyl-CoA + FADH2 (R01279, EC 1.3.8.7, 1.3.8.8, 1.3.99.-). Catalysed by acyl-CoA dehydrogenase: G5B91_13265, G5B91_15085, G5B91_16305, G5B91_20450, G5B91_27550, G5B91_27605, G5B91_29660, G5B91_32215; long-chain-acyl-CoA dehydrogenase: G5B91_05990, G5B91_15030, G5B91_24895; acyl-CoA dehydrogenase: G5B91_20725.
2. trans-Hexadec-2-enoyl-CoA <=> (S)-3-Hydroxyhexadecanoyl-CoA. (S)-3-Hydroxyhexadecanoyl-CoA <=> trans-Hexadec-2-enoyl-CoA + H2O (R04738, EC 4.2.1.17). Catalysed by enoyl-CoA hydratase: G5B91_15675, G5B91_17185; 3-hydroxyacyl-CoA dehydrogenase / enoyl-CoA hydratase / 3-hydroxybutyryl-CoA epimerase: G5B91_11705; 3-hydroxyacyl-CoA dehydrogenase / enoyl-CoA hydratase / 3-hydroxybutyryl-CoA epimerase / enoyl-CoA isomerase: fadB (G5B91_22025).
3. (S)-3-Hydroxyhexadecanoyl-CoA <=> 3-Oxopalmitoyl-CoA. (S)-3-Hydroxyhexadecanoyl-CoA + NAD+ <=> 3-Oxopalmitoyl-CoA + NADH + H+ (R04737, EC 1.1.1.35). Catalysed by 3-hydroxyacyl-CoA dehydrogenase / enoyl-CoA hydratase / 3-hydroxybutyryl-CoA epimerase: G5B91_11705; 3-hydroxyacyl-CoA dehydrogenase / enoyl-CoA hydratase / 3-hydroxybutyryl-CoA epimerase / enoyl-CoA isomerase: fadB; 3-hydroxyacyl-CoA dehydrogenase: G5B91_00365, G5B91_06915.
4. 3-Oxopalmitoyl-CoA <=> Tetradecanoyl-CoA + Acetyl-CoA. Tetradecanoyl-CoA + Acetyl-CoA <=> CoA + 3-Oxopalmitoyl-CoA (R03991, EC 2.3.1.16). Catalysed by acetyl-CoA acyltransferase: G5B91_06910, G5B91_27325, G5B91_09780, fadA (G5B91_22020).
5. Tetradecanoyl-CoA <=> trans-Tetradec-2-enoyl-CoA. Tetradecanoyl-CoA + FAD <=> trans-Tetradec-2-enoyl-CoA + FADH2 (R03990, EC 1.3.8.7, 1.3.8.8, 1.3.99.-). Catalysed by acyl-CoA dehydrogenase: G5B91_13265, G5B91_15085, G5B91_16305, G5B91_20450, G5B91_27550, G5B91_27605, G5B91_29660, G5B91_32215; long-chain-acyl-CoA dehydrogenase: G5B91_05990, G5B91_15030, G5B91_24895; acyl-CoA dehydrogenase: G5B91_20725.
6. trans-Tetradec-2-enoyl-CoA <=> (S)-3-Hydroxytetradecanoyl-CoA. (S)-3-Hydroxytetradecanoyl-CoA <=> trans-Tetradec-2-enoyl-CoA + H2O (R04740, EC 4.2.1.17). Catalysed by enoyl-CoA hydratase: G5B91_15675, G5B91_17185; 3-hydroxyacyl-CoA dehydrogenase / enoyl-CoA hydratase / 3-hydroxybutyryl-CoA epimerase: G5B91_11705; 3-hydroxyacyl-CoA dehydrogenase / enoyl-CoA hydratase / 3-hydroxybutyryl-CoA epimerase / enoyl-CoA isomerase: fadB.
7. (S)-3-Hydroxytetradecanoyl-CoA <=> 3-Oxotetradecanoyl-CoA. (S)-3-Hydroxytetradecanoyl-CoA + NAD+ <=> 3-Oxotetradecanoyl-CoA + NADH (R04739, EC 1.1.1.35). Catalysed by 3-hydroxyacyl-CoA dehydrogenase / enoyl-CoA hydratase / 3-hydroxybutyryl-CoA epimerase: G5B91_11705; 3-hydroxyacyl-CoA dehydrogenase / enoyl-CoA hydratase / 3-hydroxybutyryl-CoA epimerase / enoyl-CoA isomerase: fadB; 3-hydroxyacyl-CoA dehydrogenase: G5B91_00365, G5B91_06915.
8. 3-Oxotetradecanoyl-CoA <=> Lauroyl-CoA + Acetyl-CoA. Lauroyl-CoA + Acetyl-CoA <=> CoA + 3-Oxotetradecanoyl-CoA (R03858, EC 2.3.1.16). Catalysed by acetyl-CoA acyltransferase: G5B91_06910, G5B91_27325, G5B91_09780, fadA.
9. Lauroyl-CoA <=> 2-trans-Dodecenoyl-CoA. Lauroyl-CoA + FAD <=> 2-trans-Dodecenoyl-CoA + FADH2 (R03857, EC 1.3.8.7, 1.3.8.8, 1.3.99.-). Catalysed by acyl-CoA dehydrogenase: G5B91_13265, G5B91_15085, G5B91_16305, G5B91_20450, G5B91_27550, G5B91_27605, G5B91_29660, G5B91_32215; long-chain-acyl-CoA dehydrogenase: G5B91_05990, G5B91_15030, G5B91_24895; acyl-CoA dehydrogenase: G5B91_20725.
10. 2-trans-Dodecenoyl-CoA <=> (S)-3-Hydroxydodecanoyl-CoA. (S)-3-Hydroxydodecanoyl-CoA <=> 2-trans-Dodecenoyl-CoA + H2O (R04170, EC 4.2.1.17). Catalysed by enoyl-CoA hydratase: G5B91_15675, G5B91_17185; 3-hydroxyacyl-CoA dehydrogenase / enoyl-CoA hydratase / 3-hydroxybutyryl-CoA epimerase: G5B91_11705; 3-hydroxyacyl-CoA dehydrogenase / enoyl-CoA hydratase / 3-hydroxybutyryl-CoA epimerase / enoyl-CoA isomerase: fadB.
11. (S)-3-Hydroxydodecanoyl-CoA <=> 3-Oxododecanoyl-CoA. (S)-3-Hydroxydodecanoyl-CoA + NAD+ <=> 3-Oxododecanoyl-CoA + NADH + H+ (R04741, EC 1.1.1.35). Catalysed by 3-hydroxyacyl-CoA dehydrogenase / enoyl-CoA hydratase / 3-hydroxybutyryl-CoA epimerase: G5B91_11705; 3-hydroxyacyl-CoA dehydrogenase / enoyl-CoA hydratase / 3-hydroxybutyryl-CoA epimerase / enoyl-CoA isomerase: fadB; 3-hydroxyacyl-CoA dehydrogenase: G5B91_00365, G5B91_06915.
12. 3-Oxododecanoyl-CoA <=> Decanoyl-CoA + Acetyl-CoA. Decanoyl-CoA + Acetyl-CoA <=> CoA + 3-Oxododecanoyl-CoA (R04742, EC 2.3.1.16). Catalysed by acetyl-CoA acyltransferase: G5B91_06910, G5B91_27325, G5B91_09780, fadA.
13. Decanoyl-CoA <=> trans-Dec-2-enoyl-CoA. Decanoyl-CoA + FAD <=> trans-Dec-2-enoyl-CoA + FADH2 (R04754, EC 1.3.8.7, 1.3.8.8, 1.3.99.-). Catalysed by acyl-CoA dehydrogenase: G5B91_13265, G5B91_15085, G5B91_16305, G5B91_20450, G5B91_27550, G5B91_27605, G5B91_29660, G5B91_32215; long-chain-acyl-CoA dehydrogenase: G5B91_05990, G5B91_15030, G5B91_24895; acyl-CoA dehydrogenase: G5B91_20725.
14. trans-Dec-2-enoyl-CoA <=> (S)-Hydroxydecanoyl-CoA. (S)-Hydroxydecanoyl-CoA <=> trans-Dec-2-enoyl-CoA + H2O (R04744, EC 4.2.1.17). Catalysed by enoyl-CoA hydratase: G5B91_15675, G5B91_17185; 3-hydroxyacyl-CoA dehydrogenase / enoyl-CoA hydratase / 3-hydroxybutyryl-CoA epimerase: G5B91_11705; 3-hydroxyacyl-CoA dehydrogenase / enoyl-CoA hydratase / 3-hydroxybutyryl-CoA epimerase / enoyl-CoA isomerase: fadB.
15. (S)-Hydroxydecanoyl-CoA <=> 3-Oxodecanoyl-CoA. (S)-Hydroxydecanoyl-CoA + NAD+ <=> 3-Oxodecanoyl-CoA + NADH + H+ (R04743, EC 1.1.1.35). Catalysed by 3-hydroxyacyl-CoA dehydrogenase: G5B91_00365, G5B91_06915.
16. 3-Oxodecanoyl-CoA <=> Octanoyl-CoA + Acetyl-CoA. Octanoyl-CoA + Acetyl-CoA <=> CoA + 3-Oxodecanoyl-CoA (R03778, EC 2.3.1.16). Catalysed by acetyl-CoA acyltransferase: G5B91_06910, G5B91_27325, G5B91_09780, fadA.
17. Octanoyl-CoA <=> trans-Oct-2-enoyl-CoA. Octanoyl-CoA + FAD <=> trans-Oct-2-enoyl-CoA + FADH2 (R03777, EC 1.3.8.7, 1.3.8.8, 1.3.99.-). Catalysed by acyl-CoA dehydrogenase: G5B91_13265, G5B91_15085, G5B91_16305, G5B91_20450, G5B91_27550, G5B91_27605, G5B91_29660, G5B91_32215; long-chain-acyl-CoA dehydrogenase: G5B91_05990, G5B91_15030, G5B91_24895; acyl-CoA dehydrogenase: G5B91_20725.
18. trans-Oct-2-enoyl-CoA <=> (S)-3-Hydroxyoctanoyl-CoA. (S)-3-Hydroxyoctanoyl-CoA <=> trans-Oct-2-enoyl-CoA + H2O (R04746, EC 4.2.1.17). Catalysed by enoyl-CoA hydratase: G5B91_15675, G5B91_17185; 3-hydroxyacyl-CoA dehydrogenase / enoyl-CoA hydratase / 3-hydroxybutyryl-CoA epimerase: G5B91_11705; 3-hydroxyacyl-CoA dehydrogenase / enoyl-CoA hydratase / 3-hydroxybutyryl-CoA epimerase / enoyl-CoA isomerase: fadB.
19. (S)-3-Hydroxyoctanoyl-CoA <=> 3-Oxooctanoyl-CoA. (S)-3-Hydroxyoctanoyl-CoA + NAD+ <=> 3-Oxooctanoyl-CoA + NADH + H+ (R04745, EC 1.1.1.35). Catalysed by 3-hydroxyacyl-CoA dehydrogenase / enoyl-CoA hydratase / 3-hydroxybutyryl-CoA epimerase: G5B91_11705; 3-hydroxyacyl-CoA dehydrogenase / enoyl-CoA hydratase / 3-hydroxybutyryl-CoA epimerase / enoyl-CoA isomerase: fadB; 3-hydroxyacyl-CoA dehydrogenase: G5B91_00365, G5B91_06915.
20. 3-Oxooctanoyl-CoA <=> Hexanoyl-CoA + Acetyl-CoA. Hexanoyl-CoA + Acetyl-CoA <=> CoA + 3-Oxooctanoyl-CoA (R04747, EC 2.3.1.16). Catalysed by acetyl-CoA acyltransferase: G5B91_06910, G5B91_27325, G5B91_09780, fadA.
21. Hexanoyl-CoA <=> trans-Hex-2-enoyl-CoA. Hexanoyl-CoA + FAD <=> trans-Hex-2-enoyl-CoA + FADH2 (R04751, EC 1.3.8.1, 1.3.8.7, 1.3.8.8, 1.3.99.-). Catalysed by butyryl-CoA dehydrogenase: G5B91_13255; acyl-CoA dehydrogenase: G5B91_13265, G5B91_15085, G5B91_16305, G5B91_20450, G5B91_27550, G5B91_27605, G5B91_29660, G5B91_32215; long-chain-acyl-CoA dehydrogenase: G5B91_05990, G5B91_15030, G5B91_24895; acyl-CoA dehydrogenase: G5B91_20725.
22. trans-Hex-2-enoyl-CoA <=> (S)-Hydroxyhexanoyl-CoA. (S)-Hydroxyhexanoyl-CoA <=> trans-Hex-2-enoyl-CoA + H2O (R04749, EC 4.2.1.17). Catalysed by enoyl-CoA hydratase: G5B91_15675, G5B91_17185; 3-hydroxyacyl-CoA dehydrogenase / enoyl-CoA hydratase / 3-hydroxybutyryl-CoA epimerase: G5B91_11705; 3-hydroxyacyl-CoA dehydrogenase / enoyl-CoA hydratase / 3-hydroxybutyryl-CoA epimerase / enoyl-CoA isomerase: fadB.
23. (S)-Hydroxyhexanoyl-CoA <=> 3-Oxohexanoyl-CoA. (S)-Hydroxyhexanoyl-CoA + NAD+ <=> 3-Oxohexanoyl-CoA + NADH + H+ (R04748, EC 1.1.1.35). Catalysed by 3-hydroxyacyl-CoA dehydrogenase / enoyl-CoA hydratase / 3-hydroxybutyryl-CoA epimerase: G5B91_11705; 3-hydroxyacyl-CoA dehydrogenase / enoyl-CoA hydratase / 3-hydroxybutyryl-CoA epimerase / enoyl-CoA isomerase: fadB; 3-hydroxyacyl-CoA dehydrogenase: G5B91_00365, G5B91_06915.
24. 3-Oxohexanoyl-CoA <=> Butanoyl-CoA + Acetyl-CoA. Acetyl-CoA + Butanoyl-CoA <=> CoA + 3-Oxohexanoyl-CoA (R01177, EC 2.3.1.16, 2.3.1.9). Catalysed by acetyl-CoA C-acetyltransferase: G5B91_06910, G5B91_07220, G5B91_11700, G5B91_13250, G5B91_15050, G5B91_17125, G5B91_26620, G5B91_27325, G5B91_28055, G5B91_28660; acetyl-CoA acyltransferase: G5B91_06910, G5B91_27325, G5B91_09780, fadA.
25. Butanoyl-CoA <=> Crotonoyl-CoA. Butanoyl-CoA + FAD <=> FADH2 + Crotonoyl-CoA (R01175, EC 1.3.8.1, 1.3.8.7, 1.3.99.-). Catalysed by butyryl-CoA dehydrogenase: G5B91_13255; acyl-CoA dehydrogenase: G5B91_13265, G5B91_15085, G5B91_16305, G5B91_20450, G5B91_27550, G5B91_27605, G5B91_29660, G5B91_32215; acyl-CoA dehydrogenase: G5B91_20725.
26. Crotonoyl-CoA <=> (S)-3-Hydroxybutanoyl-CoA. (S)-3-Hydroxybutanoyl-CoA <=> Crotonoyl-CoA + H2O (R03026, EC 4.2.1.17). Catalysed by enoyl-CoA hydratase: G5B91_15675, G5B91_17185; 3-hydroxyacyl-CoA dehydrogenase / enoyl-CoA hydratase / 3-hydroxybutyryl-CoA epimerase: G5B91_11705; 3-hydroxyacyl-CoA dehydrogenase / enoyl-CoA hydratase / 3-hydroxybutyryl-CoA epimerase / enoyl-CoA isomerase: fadB.
27. (S)-3-Hydroxybutanoyl-CoA <=> Acetoacetyl-CoA. (S)-3-Hydroxybutanoyl-CoA + NAD+ <=> Acetoacetyl-CoA + NADH + H+ (R01975, EC 1.1.1.35). Catalysed by 3-hydroxyacyl-CoA dehydrogenase / enoyl-CoA hydratase / 3-hydroxybutyryl-CoA epimerase: G5B91_11705; 3-hydroxyacyl-CoA dehydrogenase / enoyl-CoA hydratase / 3-hydroxybutyryl-CoA epimerase / enoyl-CoA isomerase: fadB; 3-hydroxyacyl-CoA dehydrogenase: G5B91_00365, G5B91_06915.
28. Acetoacetyl-CoA <=> Acetyl-CoA. 2 Acetyl-CoA <=> CoA + Acetoacetyl-CoA (R00238, EC 2.3.1.16, 2.3.1.9). Catalysed by acetyl-CoA C-acetyltransferase: G5B91_06910, G5B91_07220, G5B91_11700, G5B91_13250, G5B91_15050, G5B91_17125, G5B91_26620, G5B91_27325, G5B91_28055, G5B91_28660; acetyl-CoA acyltransferase: G5B91_06910, G5B91_27325, G5B91_09780, fadA.

[Citrate cycle (TCA cycle, Krebs cycle) (module M00009, complete in this genome)]
1. Acetyl-CoA + Oxaloacetate <=> Citrate. Citrate + CoA <=> Acetyl-CoA + H2O + Oxaloacetate (R00351, EC 2.3.3.1, 2.3.3.5). Catalysed by citrate synthase: gltA (G5B91_13485); 2-methylcitrate synthase: prpC (G5B91_04700).
2. Citrate <=> Isocitrate. Citrate <=> cis-Aconitate + H2O (R01325, EC 4.2.1.3). Catalysed by aconitate hydratase: acnA (G5B91_20295); aconitate hydratase 2 / 2-methylisocitrate dehydratase: acnB (G5B91_11965). Then: Isocitrate <=> cis-Aconitate + H2O (R01900, EC 4.2.1.3). Catalysed by aconitate hydratase: acnA; aconitate hydratase 2 / 2-methylisocitrate dehydratase: acnB. Alternatively: Citrate <=> Isocitrate (R01324, EC 4.2.1.3). Catalysed by aconitate hydratase: acnA; aconitate hydratase 2 / 2-methylisocitrate dehydratase: acnB.
3. Isocitrate <=> 2-Oxoglutarate. Isocitrate + NADP+ <=> Oxalosuccinate + NADPH + H+ (R01899, EC 1.1.1.42). Catalysed by isocitrate dehydrogenase: icd (G5B91_18275), G5B91_18280. Then: Oxalosuccinate <=> 2-Oxoglutarate + CO2 (R00268, EC 1.1.1.42). Catalysed by isocitrate dehydrogenase: icd, G5B91_18280. Alternatively: Isocitrate + NADP+ <=> 2-Oxoglutarate + CO2 + NADPH + H+ (R00267, EC 1.1.1.42). Catalysed by isocitrate dehydrogenase: icd, G5B91_18280.
4. 2-Oxoglutarate + Enzyme N6-(lipoyl)lysine => [Dihydrolipoyllysine-residue succinyltransferase] S-succinyldihydrolipoyllysine. 2-Oxoglutarate + Thiamin diphosphate <=> 3-Carboxy-1-hydroxypropyl-ThPP + CO2 (R00621, EC 1.2.4.2). Catalysed by 2-oxoglutarate dehydrogenase E1 component: G5B91_13510. Then: 3-Carboxy-1-hydroxypropyl-ThPP + Enzyme N6-(lipoyl)lysine <=> [Dihydrolipoyllysine-residue succinyltransferase] S-succinyldihydrolipoyllysine + Thiamin diphosphate (R03316, EC 1.2.4.2). Catalysed by 2-oxoglutarate dehydrogenase E1 component: G5B91_13510. Alternatively: 2-Oxoglutarate + Enzyme N6-(lipoyl)lysine <=> [Dihydrolipoyllysine-residue succinyltransferase] S-succinyldihydrolipoyllysine + CO2 (R01700, EC 1.2.4.2). Catalysed by 2-oxoglutarate dehydrogenase E1 component: G5B91_13510.
5. [Dihydrolipoyllysine-residue succinyltransferase] S-succinyldihydrolipoyllysine => Succinyl-CoA + Enzyme N6-(dihydrolipoyl)lysine. Succinyl-CoA + Enzyme N6-(dihydrolipoyl)lysine <=> CoA + [Dihydrolipoyllysine-residue succinyltransferase] S-succinyldihydrolipoyllysine (R02570, EC 2.3.1.61). Catalysed by 2-oxoglutarate dehydrogenase E2 component (dihydrolipoamide succinyltransferase): odhB (G5B91_13515).
6. Enzyme N6-(dihydrolipoyl)lysine <=> Enzyme N6-(lipoyl)lysine. Enzyme N6-(dihydrolipoyl)lysine + NAD+ <=> Enzyme N6-(lipoyl)lysine + NADH + H+ (R07618, EC 1.8.1.4). Catalysed by dihydrolipoyl dehydrogenase: lpdA (G5B91_12815), lpdA (G5B91_13520), lpdA (G5B91_16150).
7. Succinyl-CoA <=> Succinate. ATP + Succinate + CoA <=> ADP + Orthophosphate + Succinyl-CoA (R00405, EC 6.2.1.5). Catalysed by succinyl-CoA synthetase alpha subunit: sucD (G5B91_13530), sucD (G5B91_34345); succinyl-CoA synthetase beta subunit: sucC (G5B91_13525). Alternatively: Succinyl-CoA + Acetate <=> Acetyl-CoA + Succinate (R10343, EC 2.8.3.18). Catalysed by succinyl-CoA:acetate CoA-transferase: G5B91_00540.
8. Succinate <=> Fumarate. Quinone + Succinate <=> Hydroquinone + Fumarate (R02164, EC 1.3.5.1). Catalysed by succinate dehydrogenase flavoprotein subunit: G5B91_13500; succinate dehydrogenase iron-sulfur subunit: G5B91_13505; succinate dehydrogenase cytochrome b subunit: sdhC (G5B91_13490); succinate dehydrogenase membrane anchor subunit: sdhD (G5B91_13495).
9. Fumarate <=> (S)-Malate. (S)-Malate <=> Fumarate + H2O (R01082, EC 4.2.1.2). Catalysed by fumarate hydratase, class I: G5B91_26870; fumarate hydratase, class II: G5B91_05800, G5B91_09920.
10. (S)-Malate <=> Oxaloacetate. (S)-Malate + Quinone <=> Oxaloacetate + Hydroquinone (R00361, EC 1.1.5.4). Catalysed by malate dehydrogenase (quinone): mqo (G5B91_15205), mqo (G5B91_26715).

[De novo purine biosynthesis, PRPP + glutamine => IMP (module M00048, complete in this genome)]
1. 5-Phospho-alpha-D-ribose 1-diphosphate + L-Glutamine <=> 5-Phosphoribosylamine. 5-Phosphoribosylamine + Diphosphate + L-Glutamate <=> L-Glutamine + 5-Phospho-alpha-D-ribose 1-diphosphate + H2O (R01072, EC 2.4.2.14). Catalysed by amidophosphoribosyltransferase: purF (G5B91_22445).
2. 5-Phosphoribosylamine <=> 5'-Phosphoribosylglycinamide. ATP + 5-Phosphoribosylamine + Glycine <=> ADP + Orthophosphate + 5'-Phosphoribosylglycinamide (R04144, EC 6.3.4.13). Catalysed by phosphoribosylamine---glycine ligase: purD (G5B91_29020).
3. 5'-Phosphoribosylglycinamide <=> 5'-Phosphoribosyl-N-formylglycinamide. 10-Formyltetrahydrofolate + 5'-Phosphoribosylglycinamide <=> Tetrahydrofolate + 5'-Phosphoribosyl-N-formylglycinamide (R04325, EC 2.1.2.2). Catalysed by phosphoribosylglycinamide formyltransferase 1: purN (G5B91_24700). Alternatively: Formate + ATP + 5'-Phosphoribosylglycinamide <=> ADP + Orthophosphate + 5'-Phosphoribosyl-N-formylglycinamide (R06974, EC 6.3.1.21). Catalysed by phosphoribosylglycinamide formyltransferase 2: purT (G5B91_25220).
4. 5'-Phosphoribosyl-N-formylglycinamide <=> 2-(Formamido)-N1-(5'-phosphoribosyl)acetamidine. ATP + 5'-Phosphoribosyl-N-formylglycinamide + L-Glutamine + H2O <=> ADP + Orthophosphate + 2-(Formamido)-N1-(5'-phosphoribosyl)acetamidine + L-Glutamate (R04463, EC 6.3.5.3). Catalysed by phosphoribosylformylglycinamidine synthase: purL (G5B91_25265).
5. 2-(Formamido)-N1-(5'-phosphoribosyl)acetamidine <=> Aminoimidazole ribotide. ATP + 2-(Formamido)-N1-(5'-phosphoribosyl)acetamidine <=> ADP + Orthophosphate + Aminoimidazole ribotide (R04208, EC 6.3.3.1). Catalysed by phosphoribosylformylglycinamidine cyclo-ligase: purM (G5B91_24695).
6. Aminoimidazole ribotide <=> 5-Carboxyamino-1-(5-phospho-D-ribosyl)imidazole. ATP + Aminoimidazole ribotide + HCO3- <=> ADP + Orthophosphate + 5-Carboxyamino-1-(5-phospho-D-ribosyl)imidazole (R07404, EC 6.3.4.18). Catalysed by 5-(carboxyamino)imidazole ribonucleotide synthase: G5B91_31705.
7. 5-Carboxyamino-1-(5-phospho-D-ribosyl)imidazole <=> 1-(5-Phospho-D-ribosyl)-5-amino-4-imidazolecarboxylate (R07405, EC 5.4.99.18). Catalysed by 5-(carboxyamino)imidazole ribonucleotide mutase: purE (G5B91_31710).
8. 1-(5-Phospho-D-ribosyl)-5-amino-4-imidazolecarboxylate <=> 1-(5'-Phosphoribosyl)-5-amino-4-(N-succinocarboxamide)-imidazole. ATP + 1-(5-Phospho-D-ribosyl)-5-amino-4-imidazolecarboxylate + L-Aspartate <=> ADP + Orthophosphate + 1-(5'-Phosphoribosyl)-5-amino-4-(N-succinocarboxamide)-imidazole (R04591, EC 6.3.2.6). Catalysed by phosphoribosylaminoimidazole-succinocarboxamide synthase: purC (G5B91_24395).
9. 1-(5'-Phosphoribosyl)-5-amino-4-(N-succinocarboxamide)-imidazole <=> 1-(5'-Phosphoribosyl)-5-amino-4-imidazolecarboxamide. 1-(5'-Phosphoribosyl)-5-amino-4-(N-succinocarboxamide)-imidazole <=> Fumarate + 1-(5'-Phosphoribosyl)-5-amino-4-imidazolecarboxamide (R04559, EC 4.3.2.2). Catalysed by adenylosuccinate lyase: purB (G5B91_18300).
10. 1-(5'-Phosphoribosyl)-5-amino-4-imidazolecarboxamide <=> 1-(5'-Phosphoribosyl)-5-formamido-4-imidazolecarboxamide. 10-Formyltetrahydrofolate + 1-(5'-Phosphoribosyl)-5-amino-4-imidazolecarboxamide <=> Tetrahydrofolate + 1-(5'-Phosphoribosyl)-5-formamido-4-imidazolecarboxamide (R04560, EC 2.1.2.3). Catalysed by phosphoribosylaminoimidazolecarboxamide formyltransferase / IMP cyclohydrolase: purH (G5B91_29015).
11. 1-(5'-Phosphoribosyl)-5-formamido-4-imidazolecarboxamide <=> IMP. IMP + H2O <=> 1-(5'-Phosphoribosyl)-5-formamido-4-imidazolecarboxamide (R01127, EC 3.5.4.10). Catalysed by phosphoribosylaminoimidazolecarboxamide formyltransferase / IMP cyclohydrolase: purH.
